One subsystem of AGORA2 Escherichia coli KTE69, a genome-scale metabolic model of Escherichia coli KTE69, version 2.01: 30 reactions and 46 genes.

- L-homoserine + Succinyl-CoA -> CoA + O-Succinyl-L-homoserine in the cytosol. homoserine O-succinyltransferase (EC 2.3.1.46), encoded by 1182676.3.4863.peg. MetaNetX MNXR3051.
- L-cysteine + O-Succinyl-L-homoserine <-> L-cystathionine + H+ + Succinate in the cytosol. O-succinylhomoserine lyase reversible (EC 4.2.99.9), encoded by WP_001572159.1 or A1UA_RS02370. MetaNetX MNXR15065.
- L-cystathionine + H2O -> L-homocysteine + Ammonium + Pyruvate in the cytosol. cystathionine b-lyase (EC 4.4.1.8), encoded by 1182676.3.2941_18.peg or 1182676.3.3770_18.peg. MetaNetX MNXR93712.
- S-Adenosyl-L-homocysteine + H2O <-> Adenosine + L-homocysteine in the cytosol. Adenosylhomocysteinase (EC 3.3.1.1), encoded by A1UA_RS02935 or WP_000997111.1. MetaNetX MNXR578.
- L-homocysteine + L-serine -> L-cystathionine + H2O in the cytosol. Cystathionine Beta-Synthase (EC 4.2.1.22), encoded by 1182676.3.3041_5.peg or 1182676.3.3047_7.peg. Rhea 10115; KEGG R01290; MetaNetX MNXR97019.
- 5-Methyltetrahydrofolate + L-homocysteine -> H+ + L-methionine + 5,6,7,8-Tetrahydrofolate in the cytosol. Methionine Synthase (EC 2.1.1.13), encoded by 1182676.3.4868.peg. Rhea 11175; KEGG R00946; MetaNetX MNXR101481.
- ATP + H2O + L-methionine -> S-Adenosyl-L-methionine + phosphate + Diphosphate in the cytosol. Methionine Adenosyltransferase (EC 2.5.1.6), encoded by A1UA_RS07970 or A1UA_RS00225. Rhea 21083; KEGG R00177; MetaNetX MNXR101407.
- 5 Methyltetrahydropteroyltri L glutamate + S-Adenosyl-L-homocysteine + H+ <-> S-Adenosyl-L-methionine + Tetrahydropteroyltri L glutamate in the cytosol. Methyltransferase (EC 2.1.1.-), encoded by A1UA_RS02975. MetaNetX MNXR29256.
- S-Adenosyl-L-methionine + (S)-Coclaurine <-> S-Adenosyl-L-homocysteine + H+ + (S)-N-Methylcoclaurine in the cytosol. S-adenosyl-L-methionine:(S)-coclaurine-N-methyltransferase, encoded by WP_001286535.1 or A1UA_RS14955.
- S-Adenosyl-L-homocysteine + H2O <-> Adenine + S-Ribosyl-L-homocysteine in the cytosol. S-adenosylhomocysteine nucleosidase reversible (EC 3.2.2.9), encoded by A1UA_RS23215 and A1UA_RS23215. MetaNetX MNXR579.
- S-Ribosyl-L-homocysteine -> 4,5-dihydroxy-2,3-pentanedione + L-homocysteine in the cytosol. S-ribosylhomocysteine cleavage enzyme (EC 4.4.1.21), encoded by A1UA_RS09285 or WP_001130208.1. MetaNetX MNXR4623.
- 5 Methyltetrahydropteroyltri L glutamate + L-homocysteine -> L-methionine + Tetrahydropteroyltri L glutamate in the cytosol. 5 methyltetrahydropteroyltriglutamate homocysteine S methyltransferase (EC 2.1.1.14), encoded by 1182676.3.4669_18.peg. MetaNetX MNXR7613.
- H2O + L-methionine -> 2-Oxobutanoate + Methanethiol + Ammonium in the cytosol. methionine g lyase (EC 4.4.1.11), encoded by A1UA_RS15585. MetaNetX MNXR83302.
- H2O + O-Succinyl-L-homoserine <-> 2-Oxobutanoate + H+ + Ammonium + Succinate in the cytosol. O-succinylhomoserine lyase (elimination), reversible (EC 4.2.99.9), encoded by A1UA_RS02370 or WP_001572159.1. MetaNetX MNXR84197.
- L-methionine <-> 2-Aminobut-2-enoate + Methanethiol in the cytosol. L-methionine methanethiol-lyase, encoded by A1UA_RS15585.
- L-Methionine Sulfoxide + Reduced thioredoxin <-> H2O + L-methionine + Oxidized thioredoxin in the cytosol. L-methionine-S-oxide reductase, reversible (EC 1.8.4.13, 1.8.4.14), encoded by A1UA_RS00645. MetaNetX MNXR83306.
- O-Acetyl-L-serine + Reduced thioredoxin + thiosulfate(2-) <-> Acetate + L-cysteine + H+ + Sulfite + Oxidized thioredoxin in the cytosol. cysteine synthase (Thiosulfate) (EC 2.5.1.47), encoded by A1UA_RS10480. MetaNetX MNXR82091.
- L-cysteine + H2O -> Hydrogen sulfide + Ammonium + Pyruvate in the cytosol. Cysteine Desulfhydrase (EC 4.4.1.1), encoded by A1UA_RS07220 or WP_001530871.1 or A1UA_RS10955. MetaNetX MNXR82085.
- O-Acetyl-L-serine + Hydrogen sulfide -> Acetate + L-cysteine + H+ in the cytosol. cysteine synthase (EC 2.5.1.47), encoded by 1182676.3.3041_5.peg or 1182676.3.3047_7.peg. MetaNetX MNXR30965.
- 2-Oxoglutarate + L-cysteine <-> L-glutamate + 3-mercaptopyruvate in the cytosol. Cysteine Transaminase (EC 2.6.1.1, 2.6.1.3), encoded by WP_000612056.1. KEGG R00896; MetaNetX MNXR96990.
- 2-keto-4-methylthiobutyrate + L-glutamate -> 2-Oxoglutarate + L-methionine in the cytosol. 2-keto-4-methylthiobutyrate transamination (EC 2.6.1.5, 2.6.1.57), encoded by A1UA_RS17980. KEGG R07396; MetaNetX MNXR95923.
- 3-mercaptopyruvate + Sulfite -> Pyruvate + thiosulfate(2-) in the cytosol. 3-Mercaptopyruvate:Cyanide Sulfurtransferase (EC 2.8.1.2), encoded by WP_000951213.1 or A1UA_RS18750. Rhea 21743; KEGG R03105.
- 3-Sulfolactate <-> H+ + Pyruvate + Sulfite in the cytosol. 3-sulfolactate bisulfite-lyase, encoded by WP_001237796.1 or A1UA_RS17130.
- 3-Mercaptolactate + NAD+ <-> H+ + 3-mercaptopyruvate + NADH in the cytosol. 3-Mercaptolactate:NAD+ Oxidoreductase (EC 1.1.1.27), encoded by A1UA_RS04155. MetaNetX MNXR69411.
- hydrogen cyanide + 3-mercaptopyruvate -> H+ + Pyruvate + thiocyanate in the cytosol. 3-Mercaptopyruvate Sulfurtransferase (EC 2.8.1.2), encoded by WP_000951213.1 or A1UA_RS18750. KEGG R03106; MetaNetX MNXR101422.
- O-Acetyl-L-homoserine + L-cysteine -> Acetate + L-cystathionine + H+ in the cytosol. O-Acetyl-L-homoserine succinate-lyase (adding cysteine) (EC 2.5.1.48), encoded by 1182676.3.4795.peg. MetaNetX MNXR79604.
- 3 S-Adenosyl-L-methionine <-> 3 5-Methylthioadenosine + 4 H+ + Nicotianamine in the cytosol. S-adenosyl-L-methionine:S-adenosyl-L-methionine 3-amino-3-carboxypropyltransferase, encoded by A1UA_RS10480.
- Phosphoadenosine phosphosulfate + Reduced thioredoxin -> 2 H+ + adenosine 3,5-bismonophosphate(4-) + Sulfite + Oxidized thioredoxin in the cytosol. RE3009C, encoded by (unknown gene and A1UA_RS08885) or (WP_000526500.1 or WP_000213028.1 or WP_000534659.1). MetaNetX MNXR83571.
- Acetyl-CoA + L-serine -> O-Acetyl-L-serine + CoA in the cytosol. Serine acetyltransferase (EC 2.3.1.30), encoded by 1182676.3.1028_1.peg or 1182676.3.1031_1.peg or 1182676.3.4428_1.peg or 1182676.3.624_4.peg. MetaNetX MNXR4808.
- L-serine -> Ammonium + Pyruvate in the cytosol. L-Serine Ammonia-Lyase Ec:4.3.1.17, encoded by (WP_000624289.1 or WP_000622107.1) or ((A1UA_RS08705 or A1UA_RS16095 or A1UA_RS06660) and (A1UA_RS08705 or A1UA_RS06660 or A1UA_RS16095)). MetaNetX MNXR84190.

Subsystem: Methionine and cysteine metabolism